Propanoate metabolism in Treponema pallidum subsp. pallidum (strain Chicago)
Subsystem of Path2Models BMID000000142151, a genome-scale metabolic model of Treponema pallidum subsp. pallidum (strain Chicago). It holds 2 reactions and 2 genes.
The model assigns no subsystems; reactions are grouped by the KEGG pathway of their KEGG reaction, so a group may be only a fragment of its pathway. Arrows are two-way because the pipeline did not curate directions.

1. ATP:propanoate phosphotransferase, EC 2.7.2.1, 2.7.2.15
   ATP + propionate ⇌ propanoyl phosphate + ADP  (intracellular)
   Genes: TPChic_0476
   KEGG R01353

2. propanoyl-CoA:phosphate propanoyltransferase, EC 2.3.1.8, 2.3.1.n10
   CoA + propanoyl phosphate ⇌ propionyl-CoA(4-) + phosphate  (intracellular)
   Genes: TPChic_0094
   KEGG R00921